GCA_900637515.1 (dienerlab/2026_strain_course): limonene degradation IV (anaerobic)
Organism: an organism or community that the file does not name
23 reactions and 1 gene.

- H2O + NADP + 2,5-Dioxopentanoate ⇌ 2 H+ + NADPH + 2-Oxoglutarate in the cytosol. 2,5-dioxopentanoate:NADP+ 5-oxidoreductase (EC 1.2.1.3), encoded by LR134375_1_1434.
- H2O + NAD + Acetaldehyde → 2 H+ + NADH + Acetate in the cytosol. Acetaldehyde:NAD+ oxidoreductase (EC 1.2.1.3), encoded by LR134375_1_1434.
- 2 H+ + NADH + beta-Alanine ⇌ H2O + NAD + 3-Aminopropanal in the cytosol. 3-aminopropanal:NAD+ oxidoreductase (EC 1.2.1.3), encoded by LR134375_1_1434.
- H2O + NAD + D-Glyceraldehyde → 2 H+ + NADH + Glycerate in the cytosol. D-Glyceraldehyde:NAD+ oxidoreductase (EC 1.2.1.3), encoded by LR134375_1_1434.
- H2O + NADP + 4-Aminobutanal → 2 H+ + NADPH + GABA in the cytosol. 4-Aminobutyraldehyde:NAD+ oxidoreductase (EC 1.2.1.3), encoded by LR134375_1_1434.
- H2O + NAD + 4-Aminobutanal → 2 H+ + NADH + GABA in the cytosol. 4-aminobutanal:NAD+ 1-oxidoreductase (EC 1.2.1.3), encoded by LR134375_1_1434.
- H2O + NAD + Indoleacetaldehyde ⇌ 2 H+ + NADH + Indoleacetate in the cytosol. Indole-3-acetaldehyde:NAD+ oxidoreductase (EC 1.2.1.3), encoded by LR134375_1_1434.
- H2O + NAD + 2-Propyn-1-al ⇌ 2 H+ + NADH + Propynoate in the cytosol. 2-Propyn-1-al:NAD+ oxidoreductase (EC 1.2.1.3), encoded by LR134375_1_1434.
- 2 H2O + NAD + Glucurone → 3 H+ + NADH + D-Glucarate in the cytosol. D-Glucuronolactone:NAD+ oxidoreductase (EC 1.2.1.3), encoded by LR134375_1_1434.
- H2O + NAD + 4-Trimethylammoniobutanal ⇌ 2 H+ + NADH + gamma-butyrobetaine in the cytosol. 4-Trimethylammoniobutanal:NAD+ 1-oxidoreductase (EC 1.2.1.3), encoded by LR134375_1_1434.
- H2O + NAD + Protocatechuatealdehyde ⇌ 2 H+ + NADH + Homoprotocatechuate in the cytosol. 3,4-Dihydroxyphenylacetaldehyde:NAD+ oxidoreductase (EC 1.2.1.3), encoded by LR134375_1_1434.
- H2O + NAD + 3-Oxo-2-methylpropanoate ⇌ 2 H+ + NADH + Methylmalonate in the cytosol. (S)-Methylmalonate semialdehyde:NAD+ oxidoreductase (EC 1.2.1.3), encoded by LR134375_1_1434.
- H2O + NAD + Imidazole acetaldehyde ⇌ 2 H+ + NADH + 4-Imidazoleacetate in the cytosol. Imidazole acetaldehyde:NAD+ oxidoreductase (EC 1.2.1.3), encoded by LR134375_1_1434.
- H2O + NAD + 3alpha,7alpha-Dihydroxy-5beta-cholestan-26-al ⇌ 2 H+ + NADH + 3alpha,7alpha-Dihydroxy-5beta-cholestanate in the cytosol. 3alpha,7alpha-Dihydroxy-5beta-cholestan-26-al:NAD+ oxidoreductase (EC 1.2.1.3), encoded by LR134375_1_1434.
- H2O + NAD + 3,4-Dihydroxymandelaldehyde ⇌ 2 H+ + NADH + Dihydroxymandelic acid in the cytosol. 3,4-Dihydroxymandelaldehyde:NAD+ oxidoreductase (EC 1.2.1.3), encoded by LR134375_1_1434.
- H2O + NAD + 3-Methoxy-4-hydroxyphenylglycolaldehyde ⇌ 2 H+ + NADH + Vanillylmandelic acid in the cytosol. 3-Methoxy-4-hydroxyphenylglycolaldehyde:NAD+ oxidoreductase (EC 1.2.1.3), encoded by LR134375_1_1434.
- H2O + NAD + 5-Hydroxyindoleacetaldehyde ⇌ 2 H+ + NADH + 5-Hydroxyindoleacetate in the cytosol. 5-Hydroxyindoleacetaldehyde:NAD+ oxidoreductase (EC 1.2.1.3), encoded by LR134375_1_1434.
- H2O + NAD + N4-Acetylaminobutanal ⇌ 2 H+ + NADH + 4-Acetamidobutanoate in the cytosol. N4-Acetylaminobutanal:NAD+ oxidoreductase (EC 1.2.1.3), encoded by LR134375_1_1434.
- H2O + NAD + 2-Chloroethanal ⇌ 2 H+ + NADH + Chloroacetic acid in the cytosol. Chloroacetaldehyde:NAD+ oxidoreductase (EC 1.2.1.3), encoded by LR134375_1_1434.
- H2O + NAD + Perillaldehyde ⇌ 2 H+ + NADH + Perillic acid in the cytosol. Aldehyde:NAD+ oxidoreductase (EC 1.2.1.3), encoded by LR134375_1_1434.
- H2O + NAD + octanal ⇌ 2 H+ + NADH + octanoate in the cytosol. 1-octanal dehydrogenase (NAD+) (EC 1.2.1.3), encoded by LR134375_1_1434.
- H2O + NAD + 1-Octanal ⇌ 2 H+ + NADH + octanoate in the cytosol. fatty aldehyde dehydrogenase (EC 1.2.1.3), encoded by LR134375_1_1434.
- H2O + NAD + 3-Butyn-1-al ⇌ 2 H+ + NADH + 3-Butynoate in the cytosol. 3-Butyn-1-al:NAD+ oxidoreductase (EC 1.2.1.3), encoded by LR134375_1_1434.